Cucumber (AsaLap/PlantGEMs): Limonene and pinene degradation
Organism: an organism or community that the file does not name
10 reactions and 50 genes.

reaction | equation | compartment | EC | gene rule | PMID
R06366_c: aldehyde dehydrogenase, mitochondrial (ALDH3) | Perillyl aldehyde + H2O_c + NAD+ → Perillic acid + NADH + H+_c | cytosol | 1.2.1.3 | CsGy1G001560.1 or CsGy2G003080.1 or CsGy1G019190.1 or CsGy7G020720.1 or CsGy2G003080.1 or CsGy1G001560.1 or CsGy1G019190.1 or CsGy4G005040.1 | -
R06404_c: cytochrome P450, putative | alpha-Pinene + Oxygen_c + H+_c → Pinocarveol + H2O_c | cytosol | 1.14.-.- | CsGy6G008710.1 or CsGy6G000610.1 or CsGy5G002570.1 or CsGy1G023220.1 or CsGy6G033220.1 or CsGy6G019300.1 or CsGy1G005970.1 or CsGy5G020970.1 or CsGy6G008710.1 or CsGy2G015280.1 or CsGy6G030930.1 or CsGy5G021450.1 or CsGy5G021480.1 or CsGy5G021500.1 or CsGy5G021450.1 or CsGy5G021450.1 or CsGy5G028960.1 or CsGy4G017590.1 or CsGy1G009070.1 or CsGy1G005120.1 or CsGy3G031870.1 or CsGy3G035100.1 or CsGy1G012000.1 or CsGy6G031100.1 or CsGy7G000280.1 or CsGy6G030930.1 or CsGy6G007170.1 or CsGy6G027950.1 or CsGy6G027940.1 or CsGy2G026350.1 or CsGy6G007150.1 or CsGy2G026270.1 or CsGy2G026260.1 or CsGy6G027920.1 or CsGy6G027940.1 or CsGy6G027930.1 or CsGy6G027950.1 or CsGy6G027920.1 or CsGy6G007170.1 or CsGy2G026350.1 or CsGy2G026270.1 or CsGy2G026360.1 or CsGy6G027940.1 or CsGy6G027950.1 or CsGy6G027930.1 or CsGy6G007170.1 or CsGy6G027920.1 or CsGy2G026350.1 or CsGy2G026330.1 or CsGy2G026270.1 or CsGy2G026260.1 or CsGy6G027940.1 or CsGy6G027930.1 or CsGy6G027950.1 or CsGy6G027920.1 or CsGy6G007170.1 or CsGy2G026270.1 or CsGy2G026330.1 or CsGy2G026350.1 or CsGy2G026260.1 or CsGy2G026360.1 or CsGy6G007150.1 or CsGy6G027940.1 or CsGy6G027930.1 or CsGy6G027950.1 or CsGy6G007170.1 or CsGy6G027920.1 or CsGy2G026270.1 or CsGy2G026260.1 or CsGy2G026350.1 or CsGy6G007150.1 or CsGy2G026360.1 or CsGy6G027950.1 or CsGy6G027940.1 or CsGy6G027930.1 or CsGy6G007170.1 or CsGy6G027920.1 or CsGy2G026270.1 or CsGy2G026330.1 or CsGy2G026260.1 or CsGy2G026350.1 or CsGy2G026360.1 or CsGy6G007150.1 or CsGy6G007170.1 or CsGy6G027950.1 or CsGy2G026270.1 or CsGy6G027950.1 or CsGy6G027940.1 or CsGy6G027950.1 or CsGy6G031100.1 or CsGy7G000280.1 or CsGy5G025950.1 or CsGy6G003790.1 or CsGy5G025950.1 or CsGy6G003790.1 or CsGy5G007880.1 or CsGy2G015280.1 or CsGy7G017240.1 or CsGy5G028960.1 or CsGy4G017590.1 or CsGy6G027940.1 or CsGy6G027930.1 or CsGy6G027950.1 or CsGy2G026260.1 or CsGy6G027920.1 or CsGy1G023220.1 or CsGy6G000610.1 or CsGy5G002570.1 | -
R06411_c: enoyl-CoA hydratase/isomerase family protein | cis-2-Methyl-5-isopropylhexa-2,5-dienoyl-CoA + H2O_c → 3-Hydroxy-2,6-dimethyl-5-methylene-heptanoyl-CoA | cytosol | 4.2.1.17 | CsGy6G017390.1 or CsGy3G002320.1 | -
R06413_c: ketose-bisphosphate aldolase class-II family protein | 3-Hydroxy-2,6-dimethyl-5-methylene-heptanoyl-CoA + NAD+ → 2,6-Dimethyl-5-methylene-3-oxo-heptanoyl-CoA + NADH + H+_c | cytosol | 1.1.-.- | CsGy2G008390.1 or CsGy1G032490.1 | -
R06412_c: enoyl-CoA hydratase/isomerase family protein | trans-2-Methyl-5-isopropylhexa-2,5-dienoyl-CoA + H2O_c → 3-Hydroxy-2,6-dimethyl-5-methylene-heptanoyl-CoA | cytosol | 4.2.1.17 | CsGy6G017390.1 or CsGy3G002320.1 | -
R06415_c: acyl-CoA thioesterase family protein | 3-Isopropylbut-3-enoyl-CoA + H2O_c → 3-Isopropylbut-3-enoic acid + CoA_c | cytosol | 3.1.2.- | CsGy1G019350.1 or CsGy2G001390.1 or CsGy1G009740.1 or CsGy7G013000.1 | -
R06405_c: ketose-bisphosphate aldolase class-II family protein | Pinocarveol → Pinocarvone + H+_c | cytosol | 1.1.-.- | CsGy2G008390.1 or CsGy1G032490.1 | -
R06370_c: ketose-bisphosphate aldolase class-II family protein | 2-Hydroxy-4-isopropenylcyclohexane-1-carboxyl-CoA + Acceptor → 4-Isopropenyl-2-oxy-cyclohexanecarboxyl-CoA + Reduced acceptor | cytosol | 1.1.-.- | CsGy2G008390.1 or CsGy1G032490.1 | -
R06401_c: cytochrome P450, putative | alpha-Pinene + Reduced acceptor → Myrtenol + H2O_c + Acceptor | cytosol | 1.14.-.- | CsGy6G008710.1 or CsGy6G000610.1 or CsGy5G002570.1 or CsGy1G023220.1 or CsGy6G033220.1 or CsGy6G019300.1 or CsGy1G005970.1 or CsGy5G020970.1 or CsGy6G008710.1 or CsGy2G015280.1 or CsGy6G030930.1 or CsGy5G021450.1 or CsGy5G021480.1 or CsGy5G021500.1 or CsGy5G021450.1 or CsGy5G021450.1 or CsGy5G028960.1 or CsGy4G017590.1 or CsGy1G009070.1 or CsGy1G005120.1 or CsGy3G031870.1 or CsGy3G035100.1 or CsGy1G012000.1 or CsGy6G031100.1 or CsGy7G000280.1 or CsGy6G030930.1 or CsGy6G007170.1 or CsGy6G027950.1 or CsGy6G027940.1 or CsGy2G026350.1 or CsGy6G007150.1 or CsGy2G026270.1 or CsGy2G026260.1 or CsGy6G027920.1 or CsGy6G027940.1 or CsGy6G027930.1 or CsGy6G027950.1 or CsGy6G027920.1 or CsGy6G007170.1 or CsGy2G026350.1 or CsGy2G026270.1 or CsGy2G026360.1 or CsGy6G027940.1 or CsGy6G027950.1 or CsGy6G027930.1 or CsGy6G007170.1 or CsGy6G027920.1 or CsGy2G026350.1 or CsGy2G026330.1 or CsGy2G026270.1 or CsGy2G026260.1 or CsGy6G027940.1 or CsGy6G027930.1 or CsGy6G027950.1 or CsGy6G027920.1 or CsGy6G007170.1 or CsGy2G026270.1 or CsGy2G026330.1 or CsGy2G026350.1 or CsGy2G026260.1 or CsGy2G026360.1 or CsGy6G007150.1 or CsGy6G027940.1 or CsGy6G027930.1 or CsGy6G027950.1 or CsGy6G007170.1 or CsGy6G027920.1 or CsGy2G026270.1 or CsGy2G026260.1 or CsGy2G026350.1 or CsGy6G007150.1 or CsGy2G026360.1 or CsGy6G027950.1 or CsGy6G027940.1 or CsGy6G027930.1 or CsGy6G007170.1 or CsGy6G027920.1 or CsGy2G026270.1 or CsGy2G026330.1 or CsGy2G026260.1 or CsGy2G026350.1 or CsGy2G026360.1 or CsGy6G007150.1 or CsGy6G007170.1 or CsGy6G027950.1 or CsGy2G026270.1 or CsGy6G027950.1 or CsGy6G027940.1 or CsGy6G027950.1 or CsGy6G031100.1 or CsGy7G000280.1 or CsGy5G025950.1 or CsGy6G003790.1 or CsGy5G025950.1 or CsGy6G003790.1 or CsGy5G007880.1 or CsGy2G015280.1 or CsGy7G017240.1 or CsGy5G028960.1 or CsGy4G017590.1 or CsGy6G027940.1 or CsGy6G027930.1 or CsGy6G027950.1 or CsGy2G026260.1 or CsGy6G027920.1 or CsGy1G023220.1 or CsGy6G000610.1 or CsGy5G002570.1 | -
R06402_c: ketose-bisphosphate aldolase class-II family protein | Myrtenol + Oxygen_c + Acceptor → Myrtenal + 2 H2O_c + Reduced acceptor | cytosol | 1.1.-.- | CsGy2G008390.1 or CsGy1G032490.1 | -